Phospholipid Biosynthesis CL(19:0cycw7/18:1(9Z)/14:0/19:0cycw7) (SMP0001436, PW001420)

Organism: Escherichia coli
Category: Metabolite Pathway / Metabolic

Summary
Phospholipids are membrane components in E. coli. The major phospholipids of E. coli are phosphatidylethanolamine, phosphatidylglycerol, and cardiolipin. All phospholipids contain sn-glycerol-3-phosphate esterified with fatty acids at the sn-1 and sn-2 positions. The reaction starts from a glycerone phosphate (dihydroxyacetone phosphate) produced in glycolysis. The glycerone phosphate is transformed into an sn-glycerol 3-phosphate (glycerol 3 phosphate) by NADPH-driven glycerol-3-phosphate dehydrogenase. sn-Glycerol 3-phosphate is transformed to a 1-acyl-sn-glycerol 3-phosphate (lysophosphatidic acid). This can be achieved by an sn-glycerol-3-phosphate acyltransferase that interacts either with a long-chain acyl-CoA or with an acyl-[acp]. The 1-acyl-sn-glycerol 3-phosphate is transformed into a 1,2-diacyl-sn-glycerol 3-phosphate (phosphatidic acid) through a 1-acylglycerol-3-phosphate O-acyltransferase. This compound is then converted into a CPD-diacylglycerol through a CTP phosphatidate cytididyltransferase. CPD-diacylglycerol can be transformed either into an L-1-phosphatidylserine or an L-1-phosphatidylglycerol-phosphate through a phosphatidylserine synthase or a phosphatidylglycerophosphate synthase, respectively. The L-1-phosphatidylserine transforms into L-1-phosphatidylethanolamine through a phosphatidylserine decarboxylase. On the other hand, L-1-phosphatidylglycerol-phosphate gets transformed into an L-1-phosphatidyl-glycerol through a phosphatidylglycerophosphatase. These 2 products combine to produce a cardiolipin and an ethanolamine. The L-1 phosphatidyl-glycerol can also interact with cardiolipin synthase resulting in a glycerol and a cardiolipin.

Steps
1. Dihydroxyacetone phosphate + Hydrogen Ion + NADPH => NADP + Glycerol 3-phosphate; catalysed by glycerol-3-phosphate dehydrogenase (aerobic) (gpsA); EC 1.1.1.94
2. Acyl carrier protein (acpP) + Glycerol 3-phosphate => Acyl carrier protein (acpP) + LPA(18:1(9Z)/0:0); catalysed by Glycerol-3-phosphate acyltransferase (plsB)
3. LPA(18:1(9Z)/0:0) + Stearoyl-CoA => Coenzyme A + DG(19:1(9Z)/18:1(9Z)/0:0); catalysed by 1-acyl-sn-glycerol-3-phosphate acyltransferase (plsC)
4. Cytidine triphosphate + Hydrogen Ion + DG(19:1(9Z)/18:1(9Z)/0:0) => CDP-DG(19:1(9Z)/18:1(9Z)) + Pyrophosphate; catalysed by Phosphatidate cytidylyltransferase (cdsA)
5. CDP-DG(19:1(9Z)/18:1(9Z)) + Glycerol 3-phosphate => Cytidine monophosphate + Hydrogen Ion + PGP(18:1(9Z)/18:1(9Z)); catalysed by CDP-diacylglycerol--glycerol-3-phosphate 3-phosphatidyltransferase (pgsA)
6. CDP-DG(19:1(9Z)/18:1(9Z)) + L-Serine => Cytidine monophosphate + Hydrogen Ion + PS(19:iso/18:1(9Z)); catalysed by CDP-diacylglycerol--serine O-phosphatidyltransferase (pssA)
7. Acyl carrier protein (acpP) + LPA(18:1(9Z)/0:0) => Acyl carrier protein (acpP) + DG(19:1(9Z)/18:1(9Z)/0:0); catalysed by 1-acyl-sn-glycerol-3-phosphate acyltransferase (plsC)
8. Octadecenoyl-CoA (N-C18:1CoA) + Glycerol 3-phosphate => Coenzyme A + LPA(18:1(9Z)/0:0); catalysed by Glycerol-3-phosphate acyltransferase (plsB)
9. Hydrogen Ion + PS(19:0cycv8c/19:iso) => Carbon dioxide + PE(19:0cycv8c/19:iso); catalysed by Phosphatidylserine decarboxylase proenzyme (psd)
10. PG(18:1(9Z)/14:0(3-OH)) + PE(19:0cycv8c/19:iso) => Ethanolamine + CL(19:0cycv8c/18:1(9Z)/14:0/19:0cycv8c); catalysed by cardiolipin synthase c (clsC)

Linked pathways
glycolysis and pyruvate dehydrogenase (SMP00807)

Proteins
1-acyl-sn-glycerol-3-phosphate acyltransferase (plsC, P26647); Glycerol-3-phosphate dehydrogenase [NAD(P)+] (gpsA, P0A6S7); CDP-diacylglycerol--serine O-phosphatidyltransferase (pssA, P23830); Acyl carrier protein (acpP, P0A6A8); Glycerol-3-phosphate acyltransferase (plsB, P0A7A7); CDP-diacylglycerol--glycerol-3-phosphate 3-phosphatidyltransferase (pgsA, P0ABF8); cardiolipin synthase c (clsC, P75919); Phosphatidate cytidylyltransferase (cdsA, P0ABG1); Phosphatidylserine decarboxylase proenzyme (psd, P0A8K1)

Metabolites
CDP-DG(19:1(9Z)/18:1(9Z)); CL(19:0cycv8c/18:1(9Z)/14:0/19:0cycv8c); Carbon dioxide; Coenzyme A; Cytidine monophosphate; Cytidine triphosphate; DG(19:1(9Z)/18:1(9Z)/0:0); Dihydroxyacetone phosphate; Ethanolamine; Glycerol 3-phosphate; Hydrogen Ion; L-Serine; LPA(18:1(9Z)/0:0); NADP; NADPH; Octadecenoyl-CoA (N-C18:1CoA); PE(19:0cycv8c/19:iso); PG(18:1(9Z)/14:0(3-OH)); PGP(18:1(9Z)/18:1(9Z)); PS(19:0cycv8c/19:iso); PS(19:iso/18:1(9Z)); Pyrophosphate; Stearoyl-CoA

References
PMID 26443744, PMID 8041620, PMID 9278503, PMID 16738553, PMID 10074094, PMID 6251087, PMID 6997313, PMID 1557036, PMID 2995358, PMID 2002065, PMID 9205837, PMID 3042771, PMID 7610040, PMID 3003065, PMID 8195097, PMID 9097040, PMID 2846511, PMID 8940025